One subsystem of AGORA2 Clostridium clostridioforme 90A1, a genome-scale metabolic model of Clostridium clostridioforme 90A1, version 2.01: 12 reactions and 23 genes.

reaction | equation | compartment | EC | gene rule | PMID
Erythrose 4-phosphate dehydrogenase | D-Erythrose 4-phosphate + H2O + NAD+ <=> 4-Phospho-D-erythronate + 2 H+ + NADH | cytosol | 1.2.1.72 | 999403.4.5722.peg | -
Erythronate 4-phosphate (4per) dehydrogenase | 4-Phospho-D-erythronate + NAD+ <=> H+ + NADH + 2-Oxo-3-hydroxy-4-phosphobutanoate | cytosol | 1.1.1.290 | 999403.4.1497_4.peg or 999403.4.1543_4.peg or 999403.4.2644_4.peg or 999403.4.2791_4.peg or 999403.4.5137_4.peg or 999403.4.5573_4.peg | -
O-Phospho-4-hydroxy-L-threonine:2-oxoglutarate aminotransferase | L-glutamate + 2-Oxo-3-hydroxy-4-phosphobutanoate <=> 2-Oxoglutarate + O-Phospho-4-hydroxy-L-threonine | cytosol | 2.6.1.52 | 999403.4.2792.peg or 999403.4.6055.peg | -
4-Hydroxy-L-threonine synthase | H2O + O-Phospho-4-hydroxy-L-threonine => 4-Hydroxy-L-threonine + phosphate | cytosol | 4.2.3.1 | WP_002587248.1 or HMPREF1087_RS19915 | -
NAD-dependent threonine 4-phosphate dehydrogenase | NAD+ + O-Phospho-4-hydroxy-L-threonine <=> 2-Amino-3-oxo-4-phosphonooxybutyrate + H+ + NADH | cytosol | 1.1.1.262 | 999403.4.2653_6.peg or 999403.4.2715_6.peg or 999403.4.3688_6.peg | -
4-hydroxythreonine-4-phosphate dehydrogenase | 2-Amino-3-oxo-4-phosphonooxybutyrate + H+ => 3-Amino-2-oxopropyl phosphate + CO2 | cytosol | 1.1.1.262 | WP_002587474.1 or HMPREF1087_RS14370 or WP_002586088.1 or HMPREF1087_RS14075 or HMPREF1087_RS18920 | -
4-(phosphonooxy)threonine:NAD oxidoreductase | NAD+ + O-Phospho-4-hydroxy-L-threonine <=> 3-Amino-2-oxopropyl phosphate + CO2 + NADH | cytosol | - | HMPREF1087_RS18920 or HMPREF1087_RS14075 or WP_002586088.1 or WP_002587474.1 or HMPREF1087_RS14370 | -
Pyridoxamine Kinase | ATP + Pyridoxamine => ADP + H+ + Pyridoxamine 5-phosphate | cytosol | 2.7.1.35 | HMPREF1087_RS03215 | -
Pyridoxamine 5-Phosphate Oxidase | H2O + O2 + Pyridoxamine 5-phosphate => Hydrogen peroxide + Ammonium + Pyridoxal 5-phosphate | cytosol | 1.4.3.5 | HMPREF1087_RS15790 or WP_002583504.1 | -
Pyridoxal Kinase | ATP + Pyridoxal => ADP + H+ + Pyridoxal 5-phosphate | cytosol | 2.7.1.35 | 999403.4.706_11.peg | -
Pyridoxine Kinase | ATP + Pyridoxine => ADP + H+ + Pyridoxine 5-phosphate | cytosol | 2.7.1.35 | HMPREF1087_RS03215 | -
pyridoxine 5-phosphate oxidase (anaerboic | NAD+ + Pyridoxine 5-phosphate => H+ + NADH + Pyridoxal 5-phosphate | cytosol | 1.4.3.5 | - | -

Subsystem: Vitamin B6 metabolism